Carbon fixation in photosynthetic organisms in Lactiplantibacillus plantarum
Subsystem of Lactobacillus plantarum strain LY-78 (Tjmoutinho/Lactobacillus), a genome-scale metabolic model of Lactiplantibacillus plantarum. It holds 4 reactions and 7 genes.
The model file names no subsystems; reactions are grouped by the subsystem or pathway that their identifiers have in BiGG, VMH, KEGG or MetaCyc, so a group may be only a fragment of its pathway.

1. Sedoheptulose 1,7-bisphosphate D-glyceraldehyde-3-phosphate-lyase, EC 4.1.2.-, 4.1.2.13
   Sedoheptulose 1,7-bisphosphate <=> Glycerone-phosphate + D-Erythrose4-phosphate  (cytosol)
   Genes: 1590_._293_._peg_._1592

2. D-Fructose 6-phosphate:D-glyceraldehyde-3-phosphate glycolaldehyde transferase, EC 2.2.1.1
   D-fructose-6-phosphate + Glyceraldehyde3-phosphate <=> D-Xylulose5-phosphate + D-Erythrose4-phosphate  (cytosol)
   Genes: 1590_._293_._peg_._1016 or 1590_._293_._peg_._1948 or 1590_._293_._peg_._2287

3. Sedoheptulose 1,7-bisphosphate 1-phosphohydrolase, EC 3.1.3.11, 3.1.3.37
   H2O + Sedoheptulose 1,7-bisphosphate => Phosphate + Sedoheptulose7-phosphate  (cytosol)
   Genes: 1590_._293_._peg_._2793

4. D-fructose-6-phosphate D-erythrose-4-phosphate-lyase (adding phosphate; acetyl-phosphate-forming), EC 4.1.2.22
   Phosphate + D-fructose-6-phosphate => H2O + Acetylphosphate + D-Erythrose4-phosphate  (cytosol)
   Genes: 1590_._293_._peg_._1936 or 1590_._293_._peg_._2720

Genes: 1590_._293_._peg_._1592, 1590_._293_._peg_._2793, 1590_._293_._peg_._1936, 1590_._293_._peg_._2720, 1590_._293_._peg_._1016, 1590_._293_._peg_._1948, 1590_._293_._peg_._2287